One subsystem of AGORA 1.03 Capnocytophaga ochracea DSM 7271, a genome-scale metabolic model of Capnocytophaga ochracea DSM 7271: 8 reactions and 9 genes.

1. 2-Hydroxybutyrate:NAD+ Oxidoreductase, EC 1.1.1.27
   2-Hydroxybutyrate + NAD+ <=> 2-Oxobutanoate + H+ + NADH  (cytosol)
   Genes: g.1959.peg.1602

2. Acetoacetyl Coenzyme A:Acetate Coa-Transferase, EC 6.2.1.16
   acetoacetate + ATP + CoA => Acetoacetyl-CoA + AMP + Diphosphate  (cytosol)
   Genes: g.1959.peg.1509 or (unknown gene and (g.1959.peg.1509 or g.1959.peg.692 or g.1959.peg.248))

3. (S)-Methylmalonyl-CoA hydrolase
   H2O + (S)-methylmalonyl-CoA(5-) => Methylmalonate + CoA + H+  (cytosol)
   Genes: g.1959.peg.856

4. 3-Oxopropanoate:NADP+ oxidoreductase (decarboxylating, CoA-acetylating)
   CoA + 3-oxopropanoate + NADP+ <=> H+ + Malonyl-CoA + NADPH  (cytosol)
   Genes: g.1959.peg.462

5. Malonyl CoA pyruvate carboxytransferase
   Malonyl-CoA + pyruvate <=> Acetyl-CoA + Oxaloacetate  (cytosol)
   Genes: g.1959.peg.1565

6. S 2 Methyl 3 oxopropanoyl CoA pyruvate carboxyltransferase
   (S)-methylmalonyl-CoA(5-) + pyruvate <=> Oxaloacetate + Propanoyl-CoA  (cytosol)
   Genes: g.1959.peg.1565

7. Phosphate acetyltransferase, EC 2.3.1.222, 2.3.1.8
   phosphate + Propanoyl-CoA => CoA + Propanoyl phosphate  (cytosol)
   Genes: g.1959.peg.385

8. Propionate kinase, EC 2.7.2.15
   ADP + Propanoyl phosphate <=> ATP + propionate  (cytosol)
   Genes: g.1959.peg.60

Subsystem: Propanoate metabolism